A KEGG organism pathway
Organism: Bradyrhizobium sp. ORS 285 (Prokaryotes > Bacteria > Alphaproteobacteria > Bradyrhizobium)
Projected from a reference pathway through KEGG orthologs, so not all of it need apply to this organism.

Reaction sequence 1
1) Sulfate <=> Adenylyl sulfate. ATP + Sulfate <=> Diphosphate + Adenylyl sulfate (R00529, EC 2.7.7.4). Catalysed by bifunctional enzyme CysN/CysC: BRAD285_7308; sulfate adenylyltransferase subunit 2: BRAD285_7307, BRAD285_0577.
2) Adenylyl sulfate => 3'-Phosphoadenylyl sulfate. ATP + Adenylyl sulfate <=> ADP + 3'-Phosphoadenylyl sulfate (R00509, EC 2.7.1.25). Catalysed by bifunctional enzyme CysN/CysC: BRAD285_7308.
3) 3'-Phosphoadenylyl sulfate => Sulfite. Thioredoxin + 3'-Phosphoadenylyl sulfate <=> Thioredoxin disulfide + Sulfite + Adenosine 3',5'-bisphosphate (R02021, EC 1.8.4.8). Catalysed by phosphoadenosine phosphosulfate reductase: cysH (BRAD285_0583).
4) Sulfite <=> Hydrogen sulfide. Hydrogen sulfide + 3 NADP+ + 3 H2O <=> Sulfite + 3 NADPH + 3 H+ (R00858, EC 1.8.1.2). Catalysed by sulfite reductase (NADPH) flavoprotein alpha-component: BRAD285_3578; sulfite reductase (NADPH) hemoprotein beta-component: cysI (BRAD285_0581).

Reaction sequence 2
1) L-Serine => O-Acetyl-L-serine. L-Serine + Acetyl-CoA <=> O-Acetyl-L-serine + CoA (R00586, EC 2.3.1.30). Catalysed by serine O-acetyltransferase: cysE (BRAD285_1844), cysE (BRAD285_2682), BRAD285_5166, srpH (BRAD285_3044).
2) O-Acetyl-L-serine + Hydrogen sulfide => L-Cysteine. O-Acetyl-L-serine + Hydrogen sulfide <=> L-Cysteine + Acetate (R00897, EC 2.5.1.47). Catalysed by cysteine synthase: BRAD285_3727, cysK (BRAD285_3398), cysB (BRAD285_3466).

Reaction sequence 3 (genes listed for only part of it)
1) S,S-Dimethyl-beta-propiothetin => 3-(Methylthio)propanoate. Reaction R10333. No gene is listed for this step.
2) 3-(Methylthio)propanoate => 3-(Methylthio)propanoyl-CoA. ATP + 3-(Methylthio)propanoate + CoA <=> AMP + Diphosphate + 3-(Methylthio)propanoyl-CoA (R10820, EC 6.2.1.44). Catalysed by 3-(methylthio)propionyl---CoA ligase: BRAD285_3540, alkK (BRAD285_5116).
3) 3-(Methylthio)propanoyl-CoA => 3-(Methylthio)acryloyl-CoA. 3-(Methylthio)propanoyl-CoA + Acceptor <=> 3-(Methylthio)acryloyl-CoA + Reduced acceptor (R11130, EC 1.3.99.41). Catalysed by 3-(methylsulfanyl)propanoyl-CoA dehydrogenase: BRAD285_5076, BRAD285_6795.
4) 3-(Methylthio)acryloyl-CoA => Methanethiol + Acetaldehyde. 3-(Methylthio)acryloyl-CoA + 2 H2O <=> Acetaldehyde + Methanethiol + CoA + CO2 (R10936, EC 4.2.1.155). Catalysed by (methylthio)acryloyl-CoA hydratase: BRAD285_0457.

Further reactions
* Thiosulfate => Sulfate. Thiosulfate + 5 H2O + 8 Ferricytochrome c <=> 2 Sulfate + 8 Ferrocytochrome c + 10 H+ (R10151). Catalysed by L-cysteine S-thiosulfotransferase: putative cytochrome C (BRAD285_6990), BRAD285_2960, putative diheme cytochrome C (BRAD285_4934); L-cysteine S-thiosulfotransferase: BRAD285_6987, BRAD285_2957, BRAD285_4931; S-sulfosulfanyl-L-cysteine sulfohydrolase: BRAD285_6992, BRAD285_2961; sulfane dehydrogenase subunit SoxC: BRAD285_2962; sulfur-oxidizing protein SoxY: Conserved hypothetical protein (BRAD285_6988), conserved hypothetical protein (BRAD285_1764), BRAD285_2958, BRAD285_4932; sulfur-oxidizing protein SoxZ: Conserved hypothetical protein (BRAD285_6989), BRAD285_2959, BRAD285_4933; S-disulfanyl-L-cysteine oxidoreductase SoxD: BRAD285_2963.
* Hydrogen sulfide => Sulfur. Hydrogen sulfide + 2 Ferricytochrome c <=> Sulfur + 2 Ferrocytochrome c + 2 H+ (R09499, EC 1.8.2.3). Catalysed by sulfide dehydrogenase [flavocytochrome c] flavoprotein chain: BRAD285_4930.
* 3'-Phosphoadenylyl sulfate => Adenylyl sulfate. 3'-Phosphoadenylyl sulfate + H2O <=> Adenylyl sulfate + Orthophosphate (R00508, EC 3.1.3.7). Catalysed by 3'(2'), 5'-bisphosphate nucleotidase: cysQ (BRAD285_0967).
* Sulfite => Sulfate. Sulfite + H2O + 2 Ferricytochrome c <=> Sulfate + 2 Ferrocytochrome c + 2 H+ (R00528, EC 1.8.2.1). Catalysed by sulfite dehydrogenase (cytochrome) subunit B: sorB (BRAD285_4772); sulfite dehydrogenase (cytochrome) subunit A: sorA (BRAD285_4773).
* O-Succinyl-L-homoserine + Hydrogen sulfide => Succinate + L-Homocysteine. O-Succinyl-L-homoserine + Hydrogen sulfide <=> L-Homocysteine + Succinate (R01288, EC 2.5.1.-). Catalysed by O-succinylhomoserine sulfhydrylase: metZ (BRAD285_6913).
* Hydrogen sulfide => Polysulfide. n Hydrogen sulfide + n Quinone <=> Polysulfide + n Hydroquinone (R10152, EC 1.8.5.4). Catalysed by sulfide:quinone oxidoreductase: BRAD285_4373.
* Methanethiol => Dimethyl sulfide. S-Adenosyl-L-methionine + Methanethiol <=> S-Adenosyl-L-homocysteine + Dimethyl sulfide (R11546, EC 2.1.1.334). Catalysed by methanethiol S-methyltransferase: BRAD285_0211.
* Thiosulfate => Sulfite. Thiosulfate + Cyanide ion <=> Sulfite + Thiocyanate (R01931, EC 2.8.1.1). Catalysed by thiosulfate/3-mercaptopyruvate sulfurtransferase: sseA (BRAD285_5716), BRAD285_4560, BRAD285_1806.
* L-Homoserine => O-Succinyl-L-homoserine. Succinyl-CoA + L-Homoserine <=> CoA + O-Succinyl-L-homoserine (R01777, EC 2.3.1.46). Catalysed by homoserine O-acetyltransferase/O-succinyltransferase: metX (BRAD285_6363), BRAD285_0133, BRAD285_5695; homoserine O-succinyltransferase/O-acetyltransferase: metA (BRAD285_7049).
* Alkanesulfonate => Sulfite. Alkanesulfonate + Reduced FMN + Oxygen <=> Aldehyde + FMN + Sulfite + H2O (R07210, EC 1.14.14.5). Catalysed by alkanesulfonate monooxygenase: ssuD (BRAD285_3050), ssuD (BRAD285_3056), ssuD (BRAD285_1020).
* Dimethyl sulfone => Methanesulfonic acid. Dimethyl sulfone + 2 Reduced FMN + 2 Oxygen <=> Methanesulfonic acid + Formaldehyde + 2 FMN + 2 H2O (R10203, EC 1.14.14.35). Catalysed by dimethylsulfone monooxygenase: BRAD285_3942.
* Methanesulfonic acid => Sulfite. Methanesulfonic acid + NADH + H+ + Oxygen <=> Formaldehyde + NAD+ + Sulfite + H2O (R09513, EC 1.14.13.111). Catalysed by toluene monooxygenase system ferredoxin subunit: BRAD285_3000, BRAD285_3721; toluene monooxygenase electron transfer component: BRAD285_2997.
* Methanesulfonic acid => Sulfite. Methanesulfonic acid + Reduced FMN + Oxygen <=> FMN + Sulfite + H2O + Formaldehyde (R10206, EC 1.14.14.34, 1.14.14.5). Catalysed by alkanesulfonate monooxygenase: ssuD.

Other genes on the map
* sbp (BRAD285_0585): sulfate ABC transporter (substrate binding protein) [K23163]
* cysT (BRAD285_0586): sulfate/thiosulfate transport protein (ABC superfamily, membrane) [K02046]
* cysW (BRAD285_0587): sulfate/thiosulfate permease W protein (ABC superfamily, membrane) [K02047]
* cysA (BRAD285_0588): sulfate/thiosulfate ABC transporter, ATP-binding component [K02045; EC 7.3.2.3]
* BRAD285_7765: putative sulfonate ABC transporter, periplasmic binding protein (ssuA/ycbO-like) [K15553]
* ssuA (BRAD285_3047): putative sulfonate ABC transporter, periplasmic-binding protein [K15553]
* ssuA (BRAD285_3057): putative alkanesulfonate ABC transporter, substrate binding protein [K15553]
* putative ABC transporter (BRAD285_1019): aliphatic sulfonates transporter [K15553]
* Putative ABC transporter (BRAD285_2366): putative aliphatic sulphonates transporter [K15553]
* BRAD285_6487: Conserved exported protein of unknown function [K15553]
* BRAD285_3052: putative alkanesulfonate ABC transporter, substrate binding protein [K15553]
* BRAD285_7132: putative ABC transporter (substrate-binding protein) [K15553]
* BRAD285_1666: Putative ABC transporter (substrate-binding protein) [K15553]
* BRAD285_0914: putative periplasmic substrate-binding subunit (ABC transporter) [K15553]
* BRAD285_2492: ABC transporter substrate-binding protein [K15553]
* BRAD285_7766: putative sulfonate ABC transporter, permease protein (ssuC/ycbM-like) [K15554]
* ssuC (BRAD285_3049): putative sulfonate ABC transporter, permease protein [K15554]
* Putative ABC transporter (BRAD285_1021): putative aliphatic sulfonates transporter [K15554]
* BRAD285_7130: putative ABC transporter (permease protein) [K15554]
* putative ABC transporter (BRAD285_0913): permease protein [K15554]
* BRAD285_1665: Putative ABC transporter (permease protein) [K15554]
* BRAD285_3053: putative alkanesulfonate ABC transporter, permease protein [K15554]
* BRAD285_2491: ABC transporter permease protein [K15554]
* BRAD285_7767: putative sulfonate ABC transporter, ATP binding protein (ssuB/tauB/ycbE-like) (modular protein) [K15555; EC 7.6.2.14]
* ssuB (BRAD285_3048): putative sulfonate ABC transporter, ATP-binding protein [K15555; EC 7.6.2.14]
* putative ABC transporter (BRAD285_1022): aliphatic sulfonates transporter [K15555; EC 7.6.2.14]
* BRAD285_0912: putative ABC transporter (ATP binding subunit) [K15555; EC 7.6.2.14]
* ssuB (BRAD285_3054): alkanesulfonate ABC transporter, ATP binding protein [K15555; EC 7.6.2.14]
* BRAD285_1664: Putative ABC-transporter (ATP-binding protein) [K15555; EC 7.6.2.14]
* BRAD285_7131: putative ABC transporter (ATP-binding protein) [K15555; EC 7.6.2.14]
* taurine transporter subunit (BRAD285_2490): ATP-binding component of ABC superfamily [K15555; EC 7.6.2.14]

The pathway described above: Sulfur metabolism - Bradyrhizobium sp. ORS 285
KEGG pathway bro00920
Class: Metabolism > Energy metabolism

Sulfur is an essential element for life and the metabolism of organic sulfur compounds plays an important role in the global sulfur cycle. Sulfur occurs in various oxidation states ranging from +6 in sulfate to -2 in sulfide (H2S). Sulfate reduction can occur in both an energy consuming assimilatory pathway and an energy producing dissimilatory pathway. The assimilatory pathway, which is found in a wide range of organisms, produces reduced sulfur compounds for the biosynthesis of S-containing amino acids and does not lead to direct excretion of sulfide. In the dissimilatory pathway, which is restricted to obligatory anaerobic bacterial and archaeal lineages, sulfate (or sulfur) is the terminal electron acceptor of the respiratory chain producing large quantities of inorganic sulfide. Both pathways start from the activation of sulfate by reaction with ATP to form adenylyl sulfate (APS). In the assimilatory pathway APS is converted to 3'-phosphoadenylyl sulfate (PAPS) and then reduced to sulfite, and sulfite is further reduced to sulfide by the assimilatory sulfite reductase. In the dissimilatory pathway APS is directly reduced to sulfite, and sulfite is further reduced to sulfide by the dissimilatory sulfite reductase. The capacity for oxidation of sulfur is quite widespread among bacteria and archaea, comprising phototrophs and chemolithoautotrophs. The SOX (sulfur-oxidation) system is a well-known sulfur oxidation pathway and is found in both photosynthetic and non-photosynthetic sulfur-oxidizing bacteria. Green sulfur bacteria and purple sulfur bacteria carry out anoxygenic photosynthesis with reduced sulfur compounds such as sulfide and elemental sulfur, as well as thiosulfate (in some species with the SOX system), as the electron donor for photoautotrophic growth. In some chemolithoautotrophic sulfur oxidizers (such as Thiobacillus denitrificans), it has been suggested that dissimilatory sulfur reduction enzymes operate in the reverse direction, forming a sulfur oxidation pathway from sulfite to APS and then to sulfate.

Modules complete in this genome
* Cysteine biosynthesis, serine => cysteine (M00021)
* Assimilatory sulfate reduction, sulfate => H2S (M00176)
* Sulfur oxidation, SOX system, thiosulfate => sulfate (M00595)
